I49 (AGStecher/OMM12-Resource): tetrahydrofolate biosynthesis
Organism: Limosilactobacillus reuteri
10 reactions and 3 genes.

1. 10-Formyltetrahydrofolate:L-glutamate ligase (ADP-forming), EC 6.3.2.12
   ATP + L-Glutamate + 10-Formyltetrahydrofolate -> Phosphate + H+ + ADP + 10-Formyl-THF-L-glutamate  (cytosol)
   Genes: QQR14422_1 or QQR15086_1

2. 2-amino-4-hydroxy-6-hydroxymethyl-7,8-dihydropteridine:4-aminobenzoate 2-amino-4-hydroxydihydropteridine-6-methenyltransferase, EC 2.5.1.15
   ABEE + 6-hydroxymethyl dihydropterin -> H2O + Dihydropteroate  (cytosol)

3. 7,8-dihydropteroate:L-glutamate ligase (ADP-forming), EC 6.3.2.12
   ATP + L-Glutamate + Dihydropteroate -> Phosphate + H+ + ADP + Dihydrofolate  (cytosol)
   Genes: QQR14422_1 or QQR15086_1

4. 5,6,7,8-Tetrahydrofolate:NAD+ oxidoreductase, EC 1.5.1.3, 1.5.1.4
   NAD + Tetrahydrofolate <-> H+ + NADH + Dihydrofolate  (cytosol)
   Genes: QQR14848_1

5. 5,6,7,8-Tetrahydrofolate:NADP+ oxidoreductase, EC 1.5.1.3, 1.5.1.4
   NADP + Tetrahydrofolate <-> H+ + NADPH + Dihydrofolate  (cytosol)
   Genes: QQR14848_1

6. Dihydrofolate:NAD+ oxidoreductase, EC 1.5.1.3, 1.5.1.4
   NAD + Dihydrofolate <-> H+ + NADH + Folate  (cytosol)
   Genes: QQR14848_1

7. Dihydrofolate:NADP+ oxidoreductase, EC 1.5.1.3, 1.5.1.4
   H+ + NADPH + Folate -> NADP + Dihydrofolate  (cytosol)
   Genes: QQR14848_1

8. 5,6,7,8-tetrahydrofolate:NADP+ oxidoreductase, EC 1.5.1.3, 1.5.1.4
   2 H+ + 2 NADPH + Folate -> 2 NADP + Tetrahydrofolate  (cytosol)
   Genes: QQR14848_1

9. 5,6,7,8-Tetrahydrofolate:NAD+ oxidoreductase, EC 1.5.1.3, 1.5.1.4
   2 H+ + 2 NADH + Folate -> 2 NAD + Tetrahydrofolate  (cytosol)
   Genes: QQR14848_1

10. 2-amino-4-hydroxy-6-hydroxymethyl-7,8-dihydropteridine-diphosphate:4-aminobenzoate 2-amino-4-hydroxydihydropteridine-6-methenyltransferase, EC 2.5.1.15
   ABEE + 2-Amino-4-hydroxy-6-hydroxymethyl-7-8-dihydropteridinediphosphate -> PPi + H+ + Dihydropteroate  (cytosol)